Arabinogalactan biosynthesis - Mycobacterium - Arthrobacter sp. YN
KEGG pathway arn00572
Organism: Arthrobacter sp. YN (Prokaryotes > Bacteria > Actinomycetota > Arthrobacter)
The steps and any description are KEGG's general ones. This genome's genes are matched to them by orthology.
Only part of this genome's gene assignments is listed here.
Class: Metabolism > Glycan biosynthesis and metabolism

Just like lipoarabinomannan (map00571), arabinogalactan (AG) is a major heteropolysaccharide found on the mycobacterium cell wall. AG consists of a linear galactan chain of galactofuranosyl (Galf) residues covalently connected to peptidoglycan (PG), with branches of three similar arabinan chains comprising arabinofuranosyl (Araf) residues. The non-reducing ends of arabinans are often covalently attached to the long fatty acids of mycolic acids. Thus, the covalently linked network of PG and mycolylated AG, termed the mycolyl-arabinogalactan-peptidoglycan (mAGP) complex, forms an exceptionally robust cell wall and provides a permeability barrier to antibiotics.

Galactofuranan biosynthesis, decaprenyl phosphate + UDP-GlcNAc (+ dTDP-Rha/UDP-Galf) => GL-5 (module M00888, partly present):
1. Decaprenol phosphate + UDP-N-acetyl-D-glucosamine => GlcNAc-pyrophosphoryldecaprenol. UDP-N-acetyl-D-glucosamine + Decaprenol phosphate <=> UMP + GlcNAc-pyrophosphoryldecaprenol (R12075, EC 2.7.8.35). Catalysed by UDP-GlcNAc:undecaprenyl-phosphate/decaprenyl-phosphate GlcNAc-1-phosphate transferase: CGK93_15130.
2. GlcNAc-pyrophosphoryldecaprenol + dTDP-L-rhamnose => Rhamnosyl-N-acetyl-glucosaminyl-decaprenyl diphosphate. Reaction R12077.
3. Rhamnosyl-N-acetyl-glucosaminyl-decaprenyl diphosphate + UDP-alpha-D-galactofuranose => Glycolipid 3. UDP-alpha-D-galactofuranose + Rhamnosyl-N-acetyl-glucosaminyl-decaprenyl diphosphate <=> UDP + Glycolipid 3 (R12078, EC 2.4.1.287). Catalysed by rhamnopyranosyl-N-acetylglucosaminyl-diphospho-decaprenol beta-1,3/1,4-galactofuranosyltransferase: CGK93_15135.
4. Glycolipid 3 => Glycolipid 4. UDP-alpha-D-galactofuranose + Glycolipid 3 <=> UDP + Glycolipid 4 (R12079, EC 2.4.1.287). Catalysed by rhamnopyranosyl-N-acetylglucosaminyl-diphospho-decaprenol beta-1,3/1,4-galactofuranosyltransferase: CGK93_15135.
5. Glycolipid 4 => Glycolipid 5. Reaction R12080.
